# Cardiolipin Biosynthesis CL(10:0/a-13:0/16:0/16:0) (SMP0179211, PW180903)

Organism: Homo sapiens
Category: Metabolite Pathway / Metabolic

## Summary
Cardiolipin (CL) is an important component of the inner mitochondrial membrane where it constitutes about 20% of the total lipid composition. It is essential for the optimal function of numerous enzymes that are involved in mitochondrial energy metabolism (Wikipedia). Cardiolipin biosynthesis occurs mainly in the mitochondria, but there also exists an alternative synthesis route for CDP-diacylglycerol that takes place in the endoplasmic reticulum. This second route may supplement this pathway. All membrane-localized enzymes are coloured dark green in the image. First, dihydroxyacetone phosphate (or glycerone phosphate) from glycolysis is used by the cytosolic enzyme glycerol-3-phosphate dehydrogenase [NAD(+)] to synthesize sn-glycerol 3-phosphate. Second, the mitochondrial outer membrane enzyme glycerol-3-phosphate acyltransferase esterifies an acyl-group to the sn-1 position of sn-glycerol 3-phosphate to form 1-acyl-sn-glycerol 3-phosphate (lysophosphatidic acid or LPA). Third, the enzyme 1-acyl-sn-glycerol-3-phosphate acyltransferase converts LPA into phosphatidic acid (PA or 1,2-diacyl-sn-glycerol 3-phosphate) by esterifying an acyl-group to the sn-2 position of the glycerol backbone. PA is then transferred to the inner mitochondrial membrane to continue cardiolipin synthesis. Fourth, magnesium-dependent phosphatidate cytidylyltransferase catalyzes the conversion of PA into CDP-diacylglycerol. Fifth, CDP-diacylglycerol--glycerol-3-phosphate 3-phosphatidyltransferase synthesizes phosphatidylglycerophosphate (PGP). Sixth, phosphatidylglycerophosphatase and protein-tyrosine phosphatase dephosphorylates PGP to form phosphatidylglycerol (PG). Last, cardiolipin synthase catalyzes the synthesis of cardiolipin by transferring a phosphatidyl group from a second CDP-diacylglycerol to PG. It requires a divalent metal cation cofactor.

## Proteins
Glycerol-3-phosphate dehydrogenase [NAD(+)], cytoplasmic (GPD1, P21695); 1-Acyl-sn-glycerol-3-phosphate acyltransferase epsilon (AGPAT5, Q9NUQ2); Phosphatidate cytidylyltransferase 2 (CDS2, O95674); CDP-diacylglycerol--glycerol-3-phosphate 3-phosphatidyltransferase, mitochondrial (PGS1, Q32NB8); Phosphatidylglycerophosphatase and protein-tyrosine phosphatase 1 (PTPMT1, Q8WUK0); Cardiolipin synthase (CRLS1, Q9UJA2); Glycerol-3-phosphate acyltransferase

## Genes in the diagram
GPAM

## Metabolites
Anteisotridecanoyl-CoA; CDP-DG(16:0/16:0); Coenzyme A; Cytidine monophosphate; Cytidine triphosphate; Decanoyl-CoA; Dihydroxyacetone phosphate; Glycerol 3-phosphate; Hydrogen Ion; LysoPA(10:0/0:0); NAD; NADH; PA(10:0/a-13:0); PG(16:0/16:0); Phosphate; Pyrophosphate; Water

## Reactions among these elements
1. Dihydroxyacetone phosphate + NADH => Glycerol 3-phosphate + NAD; enzyme: Glycerol-3-phosphate dehydrogenase [NAD(+)], cytoplasmic (GPD1)
2. Decanoyl-CoA + Glycerol 3-phosphate => Coenzyme A + LysoPA(10:0/0:0); enzyme: Glycerol-3-phosphate acyltransferase (GPAM), glycerol-3-phosphate acyltransferase
3. LysoPA(10:0/0:0) + Anteisotridecanoyl-CoA => Coenzyme A + PA(10:0/a-13:0); enzyme: 1-Acyl-sn-glycerol-3-phosphate acyltransferase epsilon

## References
PMID 16678169, PMID 21173190, PMID 22409430, PMID 18238778, PMID 16460752, PMID 24549054, PMID 7772607, PMID 14702039, PMID 17974005